filtered-Reactions.tbl (DriesClose/Validation-PaRMMoSaHN): TCA cycle VIII (Chlamydia)
Organism: an organism or community that the file does not name
14 reactions and 5 genes.

1. L-Aspartate:2-oxoglutarate aminotransferase (rxn00260_c0), EC 2.6.1.1
   2-Oxoglutarate + L-Aspartate <-> L-Glutamate + Oxaloacetate  (cytosol)
   Genes: KDHFCO_00365 or KDHFCO_00920 or KDHFCO_10455

2. L-Phenylalanine:2-oxoglutarate aminotransferase (rxn00493_c0), EC 2.6.1.1, 2.6.1.57, 2.6.1.27
   2-Oxoglutarate + L-Phenylalanine <-> L-Glutamate + Phenylpyruvate  (cytosol)
   Genes: KDHFCO_00365 or KDHFCO_00920 or KDHFCO_10455

3. L-Tyrosine:2-oxoglutarate aminotransferase (rxn00527_c0), EC 2.6.1.1
   2-Oxoglutarate + L-Tyrosine <-> L-Glutamate + p-hydroxyphenylpyruvate  (cytosol)
   Genes: KDHFCO_00365 or KDHFCO_00920 or KDHFCO_10455

4. L-Cysteine:2-oxoglutarate aminotransferase (rxn00647_c0), EC 2.6.1.1
   2-Oxoglutarate + L-Cysteine <-> L-Glutamate + Mercaptopyruvate  (cytosol)
   Genes: KDHFCO_00365 or KDHFCO_00920 or KDHFCO_10455

5. L-Cysteate:2-oxoglutarate aminotransferase (rxn01757_c0), EC 2.6.1.1
   2-Oxoglutarate + L-Cysteate <-> L-Glutamate + 3-Sulfopyruvate  (cytosol)
   Genes: KDHFCO_00365 or KDHFCO_00920 or KDHFCO_10455

6. 3-Sulfino-L-alanine:2-oxoglutarate aminotransferase (rxn01906_c0), EC 2.6.1.1
   2-Oxoglutarate + 3-Sulfinoalanine <-> L-Glutamate + 3-Sulfinopyruvate  (cytosol)
   Genes: KDHFCO_00365 or KDHFCO_00920 or KDHFCO_10455

7. L-erythro-4-Hydroxyglutamate:2-oxoglutarate aminotransferase (rxn15507_c0), EC 2.6.1.1
   2-Oxoglutarate + (2S,4R)-2-amino-4-hydroxypentanedioate <-> L-Glutamate + (2R)-2-hydroxy-4-oxopentanedioate  (cytosol)
   Genes: KDHFCO_00365 or KDHFCO_00920 or KDHFCO_10455

8. (S)-malate hydro-lyase (fumarate-forming) (rxn00799_c0), EC 4.2.1.2
   L-Malate <-> H2O + Fumarate  (cytosol)

9. fumarate reductase (rxn08527_c0), EC 1.3.5.1
   Fumarate + Menaquinol 8 -> Succinate + Menaquinone 8  (cytosol)
   Genes: KDHFCO_02040 and KDHFCO_07510

10. fumarate reductase complex (i.e. FRD, involved in anaerobic respiration, repressed in aerobic respiration) (rxn09272_c0), EC 1.3.5.1
   Succinate + Ubiquinone-8 -> Fumarate + Ubiquinol-8  (cytosol)

11. fumarate reductase (rxn08528_c0), EC 1.3.5.1
   Fumarate + 2-Demethylmenaquinol 8 -> Succinate + 2-Demethylmenaquinone 8  (cytosol)
   Genes: KDHFCO_02040 and KDHFCO_07510

12. Succinic dehydrogenase (rxn09417_c0), EC 1.3.5.1
   Succinate + Ubiquinone-6 -> Fumarate + Ubiquinol-6  (cytosol)

13. succinate dehydrogenase (menaquinol 7:0 proton) (rxn13706_c0), EC 1.3.5.1
   Fumarate [cytosol] + mql7 [extracellular space] <-> Succinate [cytosol] + Menaquinone 7 [extracellular space]
   Genes: KDHFCO_02040 and KDHFCO_07510

14. succinate dehydrogenase (methylmenaquinol 7: 0proton) (rxn13707_c0), EC 1.3.5.1
   Fumarate [cytosol] + methymenaquinol 7 [extracellular space] -> Succinate [cytosol] + methylmenaquinone 7 [extracellular space]
   Genes: KDHFCO_02040 and KDHFCO_07510